Reactions with no subsystem in Rhodotorula toruloides NP11 (part 2 of 10)
Subsystem of Rhodosporidium toruloides-GEM_v1.3.0 (SysBioChalmers/MESBcourse), a genome-scale metabolic model of Rhodotorula toruloides NP11. It holds 1606 reactions and 311 genes.

172. NADP(+) transport, cytoplasm-lipid particle
   NADP(+) [cytoplasm] ⇌ NADP(+) [lipid particle]
   Note: Modeling reaction required for intercellular transport, gene unknown

173. diacylglycerol acyltransferase (1-16:0, 2-18:1, 3-16:0), lipid particle
   palmitoyl-CoA + diglyceride (1-16:0, 2-18:1) → CoA + triglyceride (1-16:0, 2-18:1, 3-16:0)  (lipid particle)
   Genes: RHTO_01962

174. diacylglycerol acyltransferase (1-18:0, 2-18:1, 3-16:0), lipid particle
   palmitoyl-CoA + diglyceride (1-18:0, 2-18:1) → CoA + triglyceride (1-18:0, 2-18:1, 3-16:0)  (lipid particle)
   Genes: RHTO_01962

175. TAG lipase (1-18:0, 2-18:1, 3-16:0), lipid particle
   triglyceride (1-18:0, 2-18:1, 3-16:0) + H2O → H+ + palmitate + diglyceride (1-18:0, 2-18:1)  (lipid particle)
   Genes: RHTO_00361

176. diacylglycerol acyltransferase (1-18:0, 2-18:1, 3-18:0), lipid particle
   stearoyl-CoA + diglyceride (1-18:0, 2-18:1) → CoA + triglyceride (1-18:0, 2-18:1, 3-18:0)  (lipid particle)
   Genes: RHTO_01962

177. TAG lipase (1-18:0, 2-18:1, 3-18:0), lipid particle
   triglyceride (1-18:0, 2-18:1, 3-18:0) + H2O → H+ + stearate + diglyceride (1-18:0, 2-18:1)  (lipid particle)
   Genes: RHTO_00361

178. octadecanoate (n-C18:0) transport, cytoplasm-lipid particle
   stearate [cytoplasm] ⇌ stearate [lipid particle]
   Note: Modeling reaction required for intercellular transport, gene unknown

179. fatty-acid--CoA ligase (stearate), lipid particle
   CoA + ATP + stearate → diphosphate + AMP + stearoyl-CoA  (lipid particle)
   Genes: RHTO_00058 or RHTO_04350
   Rhea 33615; MetaNetX MNXR99164;MNXR102141

180. glycerol-3-phosphate acyltransferase (18:0), lipid particle
   glycerol 3-phosphate + stearoyl-CoA → CoA + 1-acyl-sn-glycerol 3-phosphate (18:0)  (lipid particle)
   Genes: RHTO_04314

181. 1-acyl-sn-glycerol-3-phosphate acyltransferase (1-18:0, 2-18:1), lipid particle
   oleoyl-CoA + 1-acyl-sn-glycerol 3-phosphate (18:0) → CoA + phosphatidate (1-18:0, 2-18:1)  (lipid particle)
   Genes: RHTO_05332 or RHTO_06718

182. phosphatidate (1-18:0, 2-18:1) transport, ER membrane-lipid particle
   phosphatidate (1-18:0, 2-18:1) [endoplasmic reticulum membrane] ⇌ phosphatidate (1-18:0, 2-18:1) [lipid particle]

183. 1-acyl-sn-glycerol-3-phosphate acyltransferase (1-18:0, 2-18:2), lipid particle
   linoleoyl-CoA + 1-acyl-sn-glycerol 3-phosphate (18:0) → phosphatidate (1-18:0, 2-18:2) + CoA  (lipid particle)
   Genes: RHTO_05332 or RHTO_06718

184. phosphatidate (1-18:0, 2-18:2) transport, ER membrane-lipid particle
   phosphatidate (1-18:0, 2-18:2) [endoplasmic reticulum membrane] ⇌ phosphatidate (1-18:0, 2-18:2) [lipid particle]

185. 1-acyl-sn-glycerol-3-phosphate acyltransferase (1-18:0, 2-18:3), lipid particle
   linolenoyl-CoA + 1-acyl-sn-glycerol 3-phosphate (18:0) → phosphatidate (1-18:0, 2-18:3) + CoA  (lipid particle)
   Genes: RHTO_05332 or RHTO_06718

186. phosphatidate (1-18:0, 2-18:3) transport, ER membrane-lipid particle
   phosphatidate (1-18:0, 2-18:3) [endoplasmic reticulum membrane] ⇌ phosphatidate (1-18:0, 2-18:3) [lipid particle]

187. dihydroxyacetone phosphate acyltransferase (18:0), lipid particle
   dihydroxyacetone phosphate + stearoyl-CoA → CoA + acylglycerone phosphate (18:0)  (lipid particle)
   Genes: RHTO_04314

188. acyl dhap reductase (18:0), lipid particle
   H+ + acylglycerone phosphate (18:0) + NADPH → 1-acyl-sn-glycerol 3-phosphate (18:0) + NADP(+)  (lipid particle)
   Genes: RHTO_03193

189. diacylglycerol acyltransferase (1-16:0, 2-18:1, 3-18:0), lipid particle
   stearoyl-CoA + diglyceride (1-16:0, 2-18:1) → CoA + triglyceride (1-16:0, 2-18:1, 3-18:0)  (lipid particle)
   Genes: RHTO_01962

190. TAG lipase (1-16:0, 2-18:1, 3-18:0), lipid particle
   triglyceride (1-16:0, 2-18:1, 3-18:0) + H2O → H+ + stearate + diglyceride (1-16:0, 2-18:1)  (lipid particle)
   Genes: RHTO_00361

191. diacylglycerol acyltransferase (1-16:0, 2-18:1, 3-18:1), lipid particle
   oleoyl-CoA + diglyceride (1-16:0, 2-18:1) → CoA + triglyceride (1-16:0, 2-18:1, 3-18:1)  (lipid particle)
   Genes: RHTO_01962

192. TAG lipase (1-16:0, 2-18:1, 3-18:1), lipid particle
   triglyceride (1-16:0, 2-18:1, 3-18:1) + H2O → H+ + oleate + diglyceride (1-16:0, 2-18:1)  (lipid particle)
   Genes: RHTO_00361

193. octadecenoate (n-C18:1) transport, cytoplasm-lipid particle
   oleate [cytoplasm] ⇌ oleate [lipid particle]
   Note: Modeling reaction required for intercellular transport, gene unknown

194. fatty-acid--CoA ligase (oleate), lipid particle
   CoA + ATP + oleate → diphosphate + AMP + oleoyl-CoA  (lipid particle)
   Genes: RHTO_00058 or RHTO_04350
   Rhea 33607; MetaNetX MNXR122919

195. diacylglycerol acyltransferase (1-18:0, 2-18:1, 3-18:1), lipid particle
   oleoyl-CoA + diglyceride (1-18:0, 2-18:1) → CoA + triglyceride (1-18:0, 2-18:1, 3-18:1)  (lipid particle)
   Genes: RHTO_01962

196. TAG lipase (1-18:0, 2-18:1, 3-18:1), lipid particle
   triglyceride (1-18:0, 2-18:1, 3-18:1) + H2O → H+ + oleate + diglyceride (1-18:0, 2-18:1)  (lipid particle)
   Genes: RHTO_00361

197. DAG lipase (1-18:0, 2-18:1), lipid particle
   diglyceride (1-18:0, 2-18:1) + H2O → H+ + oleate + 1-monoglyceride (18:0)  (lipid particle)
   Genes: RHTO_00361

198. MAG lipase (1-18:0:0), lipid particle
   H2O + 1-monoglyceride (18:0) → H+ + palmitate + glycerol  (lipid particle)
   Genes: RHTO_03511

199. glycerol transport, lipid particle-cytoplasm
   glycerol [lipid particle] ⇌ glycerol [cytoplasm]
   Note: Modeling reaction required for intercellular transport, gene unknown

200. glycerol transport via channel
   glycerol [cytoplasm] → glycerol [extracellular]
   Genes: RHTO_03090
   Note: Included by getModelFromHomology

201. glycerol transport
   glycerol [extracellular] + H+ [extracellular] → glycerol [cytoplasm] + H+ [cytoplasm]
   Genes: RHTO_03685 or RHTO_03825
   Note: Included by getModelFromHomology

202. 1-monoglyceride (18:0) transport, ER membrane-lipid particle
   1-monoglyceride (18:0) [endoplasmic reticulum membrane] ⇌ 1-monoglyceride (18:0) [lipid particle]

203. diglyceride (1-18:0, 2-18:1) transport, ER membrane-lipid particle
   diglyceride (1-18:0, 2-18:1) [endoplasmic reticulum membrane] ⇌ diglyceride (1-18:0, 2-18:1) [lipid particle]

204. TAG (1-18:0, 2-18:1, 3-18:1) transport, ER membrane-lipid particle
   triglyceride (1-18:0, 2-18:1, 3-18:1) [endoplasmic reticulum membrane] ⇌ triglyceride (1-18:0, 2-18:1, 3-18:1) [lipid particle]

205. lysoPE (1-16:0) oleoyl-CoA acyltransferase, lipid particle
   oleoyl-CoA + 1-acylglycerophosphoethanolamine (16:0) → CoA + phosphatidylethanolamine (1-16:0, 2-18:1)  (lipid particle)
   Genes: RHTO_07037

206. PE phospholipase A2 (1-16:0, 2-18:1), lipid particle
   H2O + phosphatidylethanolamine (1-16:0, 2-18:1) → H+ + oleate + 1-acylglycerophosphoethanolamine (16:0)  (lipid particle)
   Genes: RHTO_07034

207. 1-acylglycerophosphoethanolamine (16:0) transport, ER membrane-lipid particle
   1-acylglycerophosphoethanolamine (16:0) [endoplasmic reticulum membrane] ⇌ 1-acylglycerophosphoethanolamine (16:0) [lipid particle]

208. lysoPE (1-16:0) linoleoyl-CoA acyltransferase, lipid particle
   linoleoyl-CoA + 1-acylglycerophosphoethanolamine (16:0) → phosphatidylethanolamine (1-16:0, 2-18:2) + CoA  (lipid particle)
   Genes: RHTO_07037

209. PE phospholipase A2 (1-16:0, 2-18:2), lipid particle
   phosphatidylethanolamine (1-16:0, 2-18:2) + H2O → linoleate + H+ + 1-acylglycerophosphoethanolamine (16:0)  (lipid particle)
   Genes: RHTO_07034

210. fatty-acid--CoA ligase (linoleate), lipid particle
   linoleate + CoA + ATP → linoleoyl-CoA + diphosphate + AMP  (lipid particle)
   Genes: RHTO_00058 or RHTO_04350
   Rhea 33651; MetaNetX MNXR99175;MNXR101075

211. lysoPE (1-18:0) linoleoyl-CoA acyltransferase, lipid particle
   linoleoyl-CoA + 1-acylglycerophosphoethanolamine (18:0) → phosphatidylethanolamine (1-18:0, 2-18:2) + CoA  (lipid particle)
   Genes: RHTO_07037

212. PE phospholipase A2 (1-18:0, 2-18:2), lipid particle
   phosphatidylethanolamine (1-18:0, 2-18:2) + H2O → linoleate + H+ + 1-acylglycerophosphoethanolamine (18:0)  (lipid particle)
   Genes: RHTO_07034

213. lysoPE (1-18:0) oleoyl-CoA acyltransferase, lipid particle
   oleoyl-CoA + 1-acylglycerophosphoethanolamine (18:0) → CoA + phosphatidylethanolamine (1-18:0, 2-18:1)  (lipid particle)
   Genes: RHTO_07037

214. PE phospholipase A2 (1-18:0, 2-18:1), lipid particle
   H2O + phosphatidylethanolamine (1-18:0, 2-18:1) → H+ + oleate + 1-acylglycerophosphoethanolamine (18:0)  (lipid particle)
   Genes: RHTO_07034

215. 1-acylglycerophosphoethanolamine (18:0) transport, ER membrane-lipid particle
   1-acylglycerophosphoethanolamine (18:0) [endoplasmic reticulum membrane] ⇌ 1-acylglycerophosphoethanolamine (18:0) [lipid particle]

216. lysoPE (1-18:0) linolenoyl-CoA acyltransferase, lipid particle
   linolenoyl-CoA + 1-acylglycerophosphoethanolamine (18:0) → phosphatidylethanolamine (1-18:0, 2-18:3) + CoA  (lipid particle)
   Genes: RHTO_07037

217. PE phospholipase A2 (1-18:0, 2-18:3), lipid particle
   phosphatidylethanolamine (1-18:0, 2-18:3) + H2O → linolenate + H+ + 1-acylglycerophosphoethanolamine (18:0)  (lipid particle)
   Genes: RHTO_07034

218. fatty-acid--CoA ligase (linolenate), lipid particle
   linolenate + CoA + ATP → linolenoyl-CoA + diphosphate + AMP  (lipid particle)
   Genes: RHTO_00058 or RHTO_04350
   Rhea 44936; MetaNetX MNXR99178

219. lysoPE (1-16:0) linolenoyl-CoA acyltransferase, lipid particle
   linolenoyl-CoA + 1-acylglycerophosphoethanolamine (16:0) → phosphatidylethanolamine (1-16:0, 2-18:3) + CoA  (lipid particle)
   Genes: RHTO_07037

220. PE phospholipase A2 (1-16:0, 2-18:3), lipid particle
   phosphatidylethanolamine (1-16:0, 2-18:3) + H2O → linolenate + H+ + 1-acylglycerophosphoethanolamine (16:0)  (lipid particle)
   Genes: RHTO_07034

221. phosphatidylethanolamine (1-16:0, 2-18:3) transport, ER membrane-lipid particle
   phosphatidylethanolamine (1-16:0, 2-18:3) [endoplasmic reticulum membrane] ⇌ phosphatidylethanolamine (1-16:0, 2-18:3) [lipid particle]

222. phosphatidylethanolamine (1-18:0, 2-18:3) transport, ER membrane-lipid particle
   phosphatidylethanolamine (1-18:0, 2-18:3) [endoplasmic reticulum membrane] ⇌ phosphatidylethanolamine (1-18:0, 2-18:3) [lipid particle]

223. phosphatidylethanolamine (1-18:0, 2-18:1) transport, ER membrane-lipid particle
   phosphatidylethanolamine (1-18:0, 2-18:1) [endoplasmic reticulum membrane] ⇌ phosphatidylethanolamine (1-18:0, 2-18:1) [lipid particle]

224. phosphatidylethanolamine (1-18:0, 2-18:2) transport, ER membrane-lipid particle
   phosphatidylethanolamine (1-18:0, 2-18:2) [endoplasmic reticulum membrane] ⇌ phosphatidylethanolamine (1-18:0, 2-18:2) [lipid particle]

225. phosphatidylethanolamine (1-16:0, 2-18:2) transport, ER membrane-lipid particle
   phosphatidylethanolamine (1-16:0, 2-18:2) [endoplasmic reticulum membrane] ⇌ phosphatidylethanolamine (1-16:0, 2-18:2) [lipid particle]

226. phosphatidylethanolamine (1-16:0, 2-18:1) transport, ER membrane-lipid particle
   phosphatidylethanolamine (1-16:0, 2-18:1) [endoplasmic reticulum membrane] ⇌ phosphatidylethanolamine (1-16:0, 2-18:1) [lipid particle]

227. oleoyl-CoA transport, cytoplasm-lipid particle
   oleoyl-CoA [cytoplasm] ⇌ oleoyl-CoA [lipid particle]
   Note: Modeling reaction required for intercellular transport, gene unknown

228. diacylglycerol acyltransferase (1-16:0, 2-18:2, 3-18:1), lipid particle
   diglyceride (1-16:0, 2-18:2) + oleoyl-CoA → triglyceride (1-16:0, 2-18:2, 3-18:1) + CoA  (lipid particle)
   Genes: RHTO_01962

229. TAG lipase (1-16:0, 2-18:2, 3-18:1), lipid particle
   triglyceride (1-16:0, 2-18:2, 3-18:1) + H2O → diglyceride (1-16:0, 2-18:2) + H+ + oleate  (lipid particle)
   Genes: RHTO_00361

230. DAG lipase (1-16:0, 2-18:2), lipid particle
   diglyceride (1-16:0, 2-18:2) + H2O → linoleate + H+ + 1-monoglyceride (16:0)  (lipid particle)
   Genes: RHTO_00361

231. MAG lipase (1-16:0:0), lipid particle
   H2O + 1-monoglyceride (16:0) → H+ + palmitate + glycerol  (lipid particle)
   Genes: RHTO_03511

232. 1-monoglyceride (16:0) transport, ER membrane-lipid particle
   1-monoglyceride (16:0) [endoplasmic reticulum membrane] ⇌ 1-monoglyceride (16:0) [lipid particle]

233. diacylglycerol acyltransferase (1-16:0, 2-18:2, 3-16:0), lipid particle
   diglyceride (1-16:0, 2-18:2) + palmitoyl-CoA → triglyceride (1-16:0, 2-18:2, 3-16:0) + CoA  (lipid particle)
   Genes: RHTO_01962

234. TAG lipase (1-16:0, 2-18:2, 3-16:0), lipid particle
   triglyceride (1-16:0, 2-18:2, 3-16:0) + H2O → diglyceride (1-16:0, 2-18:2) + H+ + palmitate  (lipid particle)
   Genes: RHTO_00361

235. diacylglycerol acyltransferase (1-16:0, 2-18:2, 3-18:0), lipid particle
   diglyceride (1-16:0, 2-18:2) + stearoyl-CoA → triglyceride (1-16:0, 2-18:2, 3-18:0) + CoA  (lipid particle)
   Genes: RHTO_01962

236. TAG lipase (1-16:0, 2-18:2, 3-18:0), lipid particle
   triglyceride (1-16:0, 2-18:2, 3-18:0) + H2O → diglyceride (1-16:0, 2-18:2) + H+ + stearate  (lipid particle)
   Genes: RHTO_00361

237. diglyceride (1-16:0, 2-18:2) transport, ER membrane-lipid particle
   diglyceride (1-16:0, 2-18:2) [endoplasmic reticulum membrane] ⇌ diglyceride (1-16:0, 2-18:2) [lipid particle]

238. TAG (1-16:0, 2-18:2, 3-18:0) transport, ER membrane-lipid particle
   triglyceride (1-16:0, 2-18:2, 3-18:0) [endoplasmic reticulum membrane] ⇌ triglyceride (1-16:0, 2-18:2, 3-18:0) [lipid particle]

239. TAG (1-16:0, 2-18:2, 3-16:0) transport, ER membrane-lipid particle
   triglyceride (1-16:0, 2-18:2, 3-16:0) [endoplasmic reticulum membrane] ⇌ triglyceride (1-16:0, 2-18:2, 3-16:0) [lipid particle]

240. TAG (1-16:0, 2-18:2, 3-18:1) transport, ER membrane-lipid particle
   triglyceride (1-16:0, 2-18:2, 3-18:1) [endoplasmic reticulum membrane] ⇌ triglyceride (1-16:0, 2-18:2, 3-18:1) [lipid particle]

241. diacylglycerol acyltransferase (1-16:0, 2-18:3, 3-18:1), lipid particle
   diglyceride (1-16:0, 2-18:3) + oleoyl-CoA → triglyceride (1-16:0, 2-18:3, 3-18:1) + CoA  (lipid particle)
   Genes: RHTO_01962

242. TAG lipase (1-16:0, 2-18:3, 3-18:1), lipid particle
   triglyceride (1-16:0, 2-18:3, 3-18:1) + H2O → diglyceride (1-16:0, 2-18:3) + H+ + oleate  (lipid particle)
   Genes: RHTO_00361

243. DAG lipase (1-16:0, 2-18:3), lipid particle
   diglyceride (1-16:0, 2-18:3) + H2O → linolenate + H+ + 1-monoglyceride (16:0)  (lipid particle)
   Genes: RHTO_00361

244. diacylglycerol acyltransferase (1-16:0, 2-18:3, 3-16:0), lipid particle
   diglyceride (1-16:0, 2-18:3) + palmitoyl-CoA → triglyceride (1-16:0, 2-18:3, 3-16:0) + CoA  (lipid particle)
   Genes: RHTO_01962

245. TAG lipase (1-16:0, 2-18:3, 3-16:0), lipid particle
   triglyceride (1-16:0, 2-18:3, 3-16:0) + H2O → diglyceride (1-16:0, 2-18:3) + H+ + palmitate  (lipid particle)
   Genes: RHTO_00361

246. diacylglycerol acyltransferase (1-16:0, 2-18:3, 3-18:0), lipid particle
   diglyceride (1-16:0, 2-18:3) + stearoyl-CoA → triglyceride (1-16:0, 2-18:3, 3-18:0) + CoA  (lipid particle)
   Genes: RHTO_01962

247. TAG lipase (1-16:0, 2-18:3, 3-18:0), lipid particle
   triglyceride (1-16:0, 2-18:3, 3-18:0) + H2O → diglyceride (1-16:0, 2-18:3) + H+ + stearate  (lipid particle)
   Genes: RHTO_00361

248. diglyceride (1-16:0, 2-18:3) transport, ER membrane-lipid particle
   diglyceride (1-16:0, 2-18:3) [endoplasmic reticulum membrane] ⇌ diglyceride (1-16:0, 2-18:3) [lipid particle]

249. TAG (1-16:0, 2-18:3, 3-18:0) transport, ER membrane-lipid particle
   triglyceride (1-16:0, 2-18:3, 3-18:0) [endoplasmic reticulum membrane] ⇌ triglyceride (1-16:0, 2-18:3, 3-18:0) [lipid particle]

250. TAG (1-16:0, 2-18:3, 3-16:0) transport, ER membrane-lipid particle
   triglyceride (1-16:0, 2-18:3, 3-16:0) [endoplasmic reticulum membrane] ⇌ triglyceride (1-16:0, 2-18:3, 3-16:0) [lipid particle]

251. TAG (1-16:0, 2-18:3, 3-18:1) transport, ER membrane-lipid particle
   triglyceride (1-16:0, 2-18:3, 3-18:1) [endoplasmic reticulum membrane] ⇌ triglyceride (1-16:0, 2-18:3, 3-18:1) [lipid particle]

252. diacylglycerol acyltransferase (1-18:0, 2-18:2, 3-18:1), lipid particle
   diglyceride (1-18:0, 2-18:2) + oleoyl-CoA → triglyceride (1-18:0, 2-18:2, 3-18:1) + CoA  (lipid particle)
   Genes: RHTO_01962

253. TAG lipase (1-18:0, 2-18:2, 3-18:1), lipid particle
   triglyceride (1-18:0, 2-18:2, 3-18:1) + H2O → diglyceride (1-18:0, 2-18:2) + H+ + oleate  (lipid particle)
   Genes: RHTO_00361

254. DAG lipase (1-18:0, 2-18:2), lipid particle
   diglyceride (1-18:0, 2-18:2) + H2O → linoleate + H+ + 1-monoglyceride (18:0)  (lipid particle)
   Genes: RHTO_00361

255. diacylglycerol acyltransferase (1-18:0, 2-18:2, 3-16:0), lipid particle
   diglyceride (1-18:0, 2-18:2) + palmitoyl-CoA → triglyceride (1-18:0, 2-18:2, 3-16:0) + CoA  (lipid particle)
   Genes: RHTO_01962

256. TAG lipase (1-18:0, 2-18:2, 3-16:0), lipid particle
   triglyceride (1-18:0, 2-18:2, 3-16:0) + H2O → diglyceride (1-18:0, 2-18:2) + H+ + palmitate  (lipid particle)
   Genes: RHTO_00361

257. diacylglycerol acyltransferase (1-18:0, 2-18:2, 3-18:0), lipid particle
   diglyceride (1-18:0, 2-18:2) + stearoyl-CoA → triglyceride (1-18:0, 2-18:2, 3-18:0) + CoA  (lipid particle)
   Genes: RHTO_01962

258. TAG lipase (1-18:0, 2-18:2, 3-18:0), lipid particle
   triglyceride (1-18:0, 2-18:2, 3-18:0) + H2O → diglyceride (1-18:0, 2-18:2) + H+ + stearate  (lipid particle)
   Genes: RHTO_00361

259. diglyceride (1-18:0, 2-18:2) transport, ER membrane-lipid particle
   diglyceride (1-18:0, 2-18:2) [endoplasmic reticulum membrane] ⇌ diglyceride (1-18:0, 2-18:2) [lipid particle]

260. TAG (1-18:0, 2-18:2, 3-18:0) transport, ER membrane-lipid particle
   triglyceride (1-18:0, 2-18:2, 3-18:0) [endoplasmic reticulum membrane] ⇌ triglyceride (1-18:0, 2-18:2, 3-18:0) [lipid particle]

261. TAG (1-18:0, 2-18:2, 3-16:0) transport, ER membrane-lipid particle
   triglyceride (1-18:0, 2-18:2, 3-16:0) [endoplasmic reticulum membrane] ⇌ triglyceride (1-18:0, 2-18:2, 3-16:0) [lipid particle]

262. TAG (1-18:0, 2-18:2, 3-18:1) transport, ER membrane-lipid particle
   triglyceride (1-18:0, 2-18:2, 3-18:1) [endoplasmic reticulum membrane] ⇌ triglyceride (1-18:0, 2-18:2, 3-18:1) [lipid particle]

263. diacylglycerol acyltransferase (1-18:0, 2-18:3, 3-18:1), lipid particle
   diglyceride (1-18:0, 2-18:3) + oleoyl-CoA → triglyceride (1-18:0, 2-18:3, 3-18:1) + CoA  (lipid particle)
   Genes: RHTO_01962

264. TAG lipase (1-18:0, 2-18:3, 3-18:1), lipid particle
   triglyceride (1-18:0, 2-18:3, 3-18:1) + H2O → diglyceride (1-18:0, 2-18:3) + H+ + oleate  (lipid particle)
   Genes: RHTO_00361

265. DAG lipase (1-18:0, 2-18:3), lipid particle
   diglyceride (1-18:0, 2-18:3) + H2O → linolenate + H+ + 1-monoglyceride (18:0)  (lipid particle)
   Genes: RHTO_00361

266. diacylglycerol acyltransferase (1-18:0, 2-18:3, 3-16:0), lipid particle
   diglyceride (1-18:0, 2-18:3) + palmitoyl-CoA → triglyceride (1-18:0, 2-18:3, 3-16:0) + CoA  (lipid particle)
   Genes: RHTO_01962

267. TAG lipase (1-18:0, 2-18:3, 3-16:0), lipid particle
   triglyceride (1-18:0, 2-18:3, 3-16:0) + H2O → diglyceride (1-18:0, 2-18:3) + H+ + palmitate  (lipid particle)
   Genes: RHTO_00361

268. diacylglycerol acyltransferase (1-18:0, 2-18:3, 3-18:0), lipid particle
   diglyceride (1-18:0, 2-18:3) + stearoyl-CoA → triglyceride (1-18:0, 2-18:3, 3-18:0) + CoA  (lipid particle)
   Genes: RHTO_01962

269. TAG lipase (1-18:0, 2-18:3, 3-18:0), lipid particle
   triglyceride (1-18:0, 2-18:3, 3-18:0) + H2O → diglyceride (1-18:0, 2-18:3) + H+ + stearate  (lipid particle)
   Genes: RHTO_00361

270. diglyceride (1-18:0, 2-18:3) transport, ER membrane-lipid particle
   diglyceride (1-18:0, 2-18:3) [endoplasmic reticulum membrane] ⇌ diglyceride (1-18:0, 2-18:3) [lipid particle]

271. TAG (1-18:0, 2-18:3, 3-18:0) transport, ER membrane-lipid particle
   triglyceride (1-18:0, 2-18:3, 3-18:0) [endoplasmic reticulum membrane] ⇌ triglyceride (1-18:0, 2-18:3, 3-18:0) [lipid particle]

272. TAG (1-18:0, 2-18:3, 3-16:0) transport, ER membrane-lipid particle
   triglyceride (1-18:0, 2-18:3, 3-16:0) [endoplasmic reticulum membrane] ⇌ triglyceride (1-18:0, 2-18:3, 3-16:0) [lipid particle]

273. TAG (1-18:0, 2-18:3, 3-18:1) transport, ER membrane-lipid particle
   triglyceride (1-18:0, 2-18:3, 3-18:1) [endoplasmic reticulum membrane] ⇌ triglyceride (1-18:0, 2-18:3, 3-18:1) [lipid particle]

274. DAG lipase (1-16:0, 2-18:1), lipid particle
   diglyceride (1-16:0, 2-18:1) + H2O → H+ + oleate + 1-monoglyceride (16:0)  (lipid particle)
   Genes: RHTO_00361

275. diglyceride (1-16:0, 2-18:1) transport, ER membrane-lipid particle
   diglyceride (1-16:0, 2-18:1) [endoplasmic reticulum membrane] ⇌ diglyceride (1-16:0, 2-18:1) [lipid particle]

276. TAG (1-16:0, 2-18:1, 3-18:1) transport, ER membrane-lipid particle
   triglyceride (1-16:0, 2-18:1, 3-18:1) [endoplasmic reticulum membrane] ⇌ triglyceride (1-16:0, 2-18:1, 3-18:1) [lipid particle]

277. TAG (1-16:0, 2-18:1, 3-18:0) transport, ER membrane-lipid particle
   triglyceride (1-16:0, 2-18:1, 3-18:0) [endoplasmic reticulum membrane] ⇌ triglyceride (1-16:0, 2-18:1, 3-18:0) [lipid particle]

278. stearoyl-CoA transport, cytoplasm-lipid particle
   stearoyl-CoA [cytoplasm] ⇌ stearoyl-CoA [lipid particle]
   Note: Modeling reaction required for intercellular transport, gene unknown

279. TAG (1-18:0, 2-18:1, 3-18:0) transport, ER membrane-lipid particle
   triglyceride (1-18:0, 2-18:1, 3-18:0) [endoplasmic reticulum membrane] ⇌ triglyceride (1-18:0, 2-18:1, 3-18:0) [lipid particle]

280. TAG (1-18:0, 2-18:1, 3-16:0) transport, ER membrane-lipid particle
   triglyceride (1-18:0, 2-18:1, 3-16:0) [endoplasmic reticulum membrane] ⇌ triglyceride (1-18:0, 2-18:1, 3-16:0) [lipid particle]

281. palmitoyl-CoA transport, cytoplasm-lipid particle
   palmitoyl-CoA [cytoplasm] ⇌ palmitoyl-CoA [lipid particle]
   Note: Modeling reaction required for intercellular transport, gene unknown

282. triglyceride (1-16:0, 2-18:1, 3-16:0) [endoplasmic reticulum membrane] SLIME rxn
   triglyceride (1-16:0, 2-18:1, 3-16:0) [endoplasmic reticulum membrane] → 0.83335 triglyceride backbone [cytoplasm] + 0.51284 C16:0 chain [cytoplasm] + 0.28246 C18:1 chain [cytoplasm]

283. triglyceride transport, ER membrane-cytoplasm
   triglyceride backbone [endoplasmic reticulum membrane] ⇌ triglyceride backbone [cytoplasm]
   Note: Modeling reaction required for intercellular transport, gene unknown

284. lipid backbone pseudoreaction
   0.00184546 1-monoglyceride backbone [lipid particle] + 0.00265585 1-phosphatidyl-1D-myo-inositol backbone [cytoplasm] + 0.0200199 ergosterol [cytoplasm] + 0.0524592 fatty acid backbone [cytoplasm] + 0.00414832 phosphatidylcholine backbone [cytoplasm] + 0.00320453 phosphatidylethanolamine backbone [cytoplasm] + 0.0362119 triglyceride backbone [cytoplasm] + 0.0105136 phosphatidyl-L-serine backbone [endoplasmic reticulum membrane] + 0.0123293 diglyceride backbone [cytoplasm] + 0.000482881 cardiolipin backbone [mitochondrial membrane] → lipid backbone [cytoplasm]
   Note: Modeling reaction

285. lipid pseudoreaction - merge
   lipid backbone + lipid chain → lipid  (cytoplasm)
   Note: Modeling reaction

286. lipid chain pseudoreaction
   0.0277687 C18:2 chain + 0.0139919 C18:3 chain + 0.0196609 C16:0 chain + 0.00926728 C18:0 chain + 0.0438342 C18:1 chain → lipid chain  (cytoplasm)
   Note: Modeling reaction

287. diacylglycerol acyltransferase (1-16:0, 2-18:2, 3-16:0), endoplasmic reticulum membrane
   diglyceride (1-16:0, 2-18:2) + palmitoyl-CoA → triglyceride (1-16:0, 2-18:2, 3-16:0) + CoA  (endoplasmic reticulum membrane)
   Genes: RHTO_00726 or RHTO_01962

288. triglyceride (1-16:0, 2-18:2, 3-16:0) [endoplasmic reticulum membrane] SLIME rxn
   triglyceride (1-16:0, 2-18:2, 3-16:0) [endoplasmic reticulum membrane] → 0.28044 C18:2 chain [cytoplasm] + 0.83133 triglyceride backbone [cytoplasm] + 0.51284 C16:0 chain [cytoplasm]

289. diacylglycerol acyltransferase (1-16:0, 2-18:3, 3-16:0), endoplasmic reticulum membrane
   diglyceride (1-16:0, 2-18:3) + palmitoyl-CoA → triglyceride (1-16:0, 2-18:3, 3-16:0) + CoA  (endoplasmic reticulum membrane)
   Genes: RHTO_00726 or RHTO_01962

290. triglyceride (1-16:0, 2-18:3, 3-16:0) [endoplasmic reticulum membrane] SLIME rxn
   triglyceride (1-16:0, 2-18:3, 3-16:0) [endoplasmic reticulum membrane] → 0.27843 C18:3 chain [cytoplasm] + 0.82932 triglyceride backbone [cytoplasm] + 0.51284 C16:0 chain [cytoplasm]

291. diacylglycerol acyltransferase (1-18:0, 2-18:1, 3-16:0), endoplasmic reticulum membrane
   palmitoyl-CoA + diglyceride (1-18:0, 2-18:1) → CoA + triglyceride (1-18:0, 2-18:1, 3-16:0)  (endoplasmic reticulum membrane)
   Genes: RHTO_00726 or RHTO_01962

292. triglyceride (1-18:0, 2-18:1, 3-16:0) [endoplasmic reticulum membrane] SLIME rxn
   triglyceride (1-18:0, 2-18:1, 3-16:0) [endoplasmic reticulum membrane] → 0.86141 triglyceride backbone [cytoplasm] + 0.25642 C16:0 chain [cytoplasm] + 0.28448 C18:0 chain [cytoplasm] + 0.28246 C18:1 chain [cytoplasm]

293. diacylglycerol acyltransferase (1-18:0, 2-18:2, 3-16:0), endoplasmic reticulum membrane
   diglyceride (1-18:0, 2-18:2) + palmitoyl-CoA → triglyceride (1-18:0, 2-18:2, 3-16:0) + CoA  (endoplasmic reticulum membrane)
   Genes: RHTO_00726 or RHTO_01962

294. triglyceride (1-18:0, 2-18:2, 3-16:0) [endoplasmic reticulum membrane] SLIME rxn
   triglyceride (1-18:0, 2-18:2, 3-16:0) [endoplasmic reticulum membrane] → 0.28044 C18:2 chain [cytoplasm] + 0.85939 triglyceride backbone [cytoplasm] + 0.25642 C16:0 chain [cytoplasm] + 0.28448 C18:0 chain [cytoplasm]

295. diacylglycerol acyltransferase (1-18:0, 2-18:3, 3-16:0), endoplasmic reticulum membrane
   diglyceride (1-18:0, 2-18:3) + palmitoyl-CoA → triglyceride (1-18:0, 2-18:3, 3-16:0) + CoA  (endoplasmic reticulum membrane)
   Genes: RHTO_00726 or RHTO_01962

296. triglyceride (1-18:0, 2-18:3, 3-16:0) [endoplasmic reticulum membrane] SLIME rxn
   triglyceride (1-18:0, 2-18:3, 3-16:0) [endoplasmic reticulum membrane] → 0.27843 C18:3 chain [cytoplasm] + 0.85738 triglyceride backbone [cytoplasm] + 0.25642 C16:0 chain [cytoplasm] + 0.28448 C18:0 chain [cytoplasm]

297. dihydroxyacetone phosphate acyltransferase (16:0), endoplasmic reticulum membrane
   palmitoyl-CoA + dihydroxyacetone phosphate → CoA + acylglycerone phosphate (16:0)  (endoplasmic reticulum membrane)
   Genes: RHTO_03058
   Rhea 40715; MetaNetX MNXR127626

298. acyl dhap reductase (16:0), endoplasmic reticulum membrane
   H+ + NADPH + acylglycerone phosphate (16:0) → NADP(+) + 1-acyl-sn-glycerol 3-phosphate (16:0)  (endoplasmic reticulum membrane)
   Genes: RHTO_03193
   KEGG R03357; MetaNetX MNXR139189

299. NADP(+) transport, cytoplasm-ER membrane
   NADP(+) [cytoplasm] ⇌ NADP(+) [endoplasmic reticulum membrane]
   Note: Modeling reaction required for intercellular transport, gene unknown

300. 1-acyl-sn-glycerol-3-phosphate acyltransferase (1-16:0, 2-18:1), endoplasmic reticulum membrane
   oleoyl-CoA + 1-acyl-sn-glycerol 3-phosphate (16:0) → CoA + phosphatidate (1-16:0, 2-18:1)  (endoplasmic reticulum membrane)
   Genes: RHTO_05332 or RHTO_06718

301. phosphatidate (1-16:0, 2-18:1) transport, ER membrane-mitochondrial membrane
   phosphatidate (1-16:0, 2-18:1) [endoplasmic reticulum membrane] ⇌ phosphatidate (1-16:0, 2-18:1) [mitochondrial membrane]

302. phosphatidate (1-16:0, 2-18:1) transport, ER membrane-Golgi membrane
   phosphatidate (1-16:0, 2-18:1) [endoplasmic reticulum membrane] ⇌ phosphatidate (1-16:0, 2-18:1) [Golgi membrane]

303. phosphatidate (1-16:0, 2-18:1) transport, ER membrane-vacuolar membrane
   phosphatidate (1-16:0, 2-18:1) [endoplasmic reticulum membrane] ⇌ phosphatidate (1-16:0, 2-18:1) [vacuolar membrane]

304. PA phosphatase (1-16:0, 2-18:1), vacuolar membrane
   H2O + phosphatidate (1-16:0, 2-18:1) → phosphate + diglyceride (1-16:0, 2-18:1)  (vacuolar membrane)
   Genes: RHTO_05653

305. diglyceride (1-16:0, 2-18:1) transport, ER membrane-vacuolar membrane
   diglyceride (1-16:0, 2-18:1) [endoplasmic reticulum membrane] ⇌ diglyceride (1-16:0, 2-18:1) [vacuolar membrane]

306. PA kinase (1-16:0, 2-18:1), vacuolar membrane
   phosphatidate (1-16:0, 2-18:1) + ATP ⇌ ADP + 1,2-diacylglycerol 3-diphosphate (1-16:0, 2-18:1)  (vacuolar membrane)

307. DGPP phosphatase (1-16:0, 2-18:1), vacuolar membrane
   H2O + 1,2-diacylglycerol 3-diphosphate (1-16:0, 2-18:1) → phosphate + phosphatidate (1-16:0, 2-18:1) + H+  (vacuolar membrane)
   Genes: RHTO_06122

308. CDP-diacylglycerol synthase (1-16:0, 2-18:1), endoplasmic reticulum membrane
   H+ + phosphatidate (1-16:0, 2-18:1) + CTP ⇌ diphosphate + CDP-diacylglycerol (1-16:0, 2-18:1)  (endoplasmic reticulum membrane)
   Genes: RHTO_01718

309. PI synthase (1-16:0, 2-18:1), endoplasmic reticulum membrane
   CDP-diacylglycerol (1-16:0, 2-18:1) + myo-inositol → H+ + CMP + 1-phosphatidyl-1D-myo-inositol (1-16:0, 2-18:1)  (endoplasmic reticulum membrane)
   Genes: RHTO_02741

310. 1-phosphatidyl-1D-myo-inositol (1-16:0, 2-18:1) transport, ER membrane-Golgi membrane
   1-phosphatidyl-1D-myo-inositol (1-16:0, 2-18:1) [endoplasmic reticulum membrane] ⇌ 1-phosphatidyl-1D-myo-inositol (1-16:0, 2-18:1) [Golgi membrane]

311. phosphatidylinositol 4-kinase (1-16:0, 2-18:1), Golgi membrane
   ATP + 1-phosphatidyl-1D-myo-inositol (1-16:0, 2-18:1) → H+ + ADP + 1-phosphatidyl-1D-myo-inositol 4-phosphate (1-16:0, 2-18:1)  (Golgi membrane)
   Genes: RHTO_04987 and RHTO_03971

312. PI 4-P phosphatase (1-16:0, 2-18:1), Golgi membrane
   H2O + 1-phosphatidyl-1D-myo-inositol 4-phosphate (1-16:0, 2-18:1) → phosphate + 1-phosphatidyl-1D-myo-inositol (1-16:0, 2-18:1)  (Golgi membrane)
   Genes: RHTO_06596

313. IPC synthase (PI (1-16:0, 2-18:1) ceramide-1 (C24))
   ceramide-1 (C24) [Golgi] + 1-phosphatidyl-1D-myo-inositol (1-16:0, 2-18:1) [Golgi membrane] → inositol-P-ceramide A (C24) [Golgi] + diglyceride (1-16:0, 2-18:1) [Golgi membrane]
   Genes: RHTO_02119 and RHTO_06200

314. IPC transport
   inositol-P-ceramide A (C24) [Golgi] ⇌ inositol-P-ceramide A (C24) [endoplasmic reticulum]
   Note: Modeling reaction required for intercellular transport, gene unknown

315. diglyceride (1-16:0, 2-18:1) transport, ER membrane-Golgi membrane
   diglyceride (1-16:0, 2-18:1) [endoplasmic reticulum membrane] ⇌ diglyceride (1-16:0, 2-18:1) [Golgi membrane]

316. IPC synthase (PI (1-16:0, 2-18:1) ceramide-1 (C26))
   ceramide-1 (C26) [Golgi] + 1-phosphatidyl-1D-myo-inositol (1-16:0, 2-18:1) [Golgi membrane] → inositol-P-ceramide A (C26) [Golgi] + diglyceride (1-16:0, 2-18:1) [Golgi membrane]
   Genes: RHTO_02119 and RHTO_06200

317. IPC transport
   inositol-P-ceramide A (C26) [Golgi] ⇌ inositol-P-ceramide A (C26) [endoplasmic reticulum]
   Note: Modeling reaction required for intercellular transport, gene unknown

318. 1-phosphatidyl-1D-myo-inositol (1-16:0, 2-18:1) transport, ER membrane-vacuolar membrane
   1-phosphatidyl-1D-myo-inositol (1-16:0, 2-18:1) [endoplasmic reticulum membrane] ⇌ 1-phosphatidyl-1D-myo-inositol (1-16:0, 2-18:1) [vacuolar membrane]

319. phosphatidylinositol 4-kinase (1-16:0, 2-18:1), vacuolar membrane
   ATP + 1-phosphatidyl-1D-myo-inositol (1-16:0, 2-18:1) → H+ + ADP + 1-phosphatidyl-1D-myo-inositol 4-phosphate (1-16:0, 2-18:1)  (vacuolar membrane)
   Genes: RHTO_02338

320. phosphatidylinositol 3-kinase (1-16:0, 2-18:1), vacuolar membrane
   ATP + 1-phosphatidyl-1D-myo-inositol (1-16:0, 2-18:1) → H+ + ADP + 1-phosphatidyl-1D-myo-inositol 3-phosphate (1-16:0, 2-18:1)  (vacuolar membrane)
   Genes: RHTO_00351 and RHTO_02082

321. PI 3-P 5-kinase (1-16:0, 2-18:1), vacuolar membrane
   ATP + 1-phosphatidyl-1D-myo-inositol 3-phosphate (1-16:0, 2-18:1) → H+ + ADP + 1-phosphatidyl-1D-myo-inositol 3,5-bisphosphate (1-16:0, 2-18:1)  (vacuolar membrane)
   Genes: RHTO_03528

322. PI 3,5-P2 phosphatase (1-16:0, 2-18:1), vacuolar membrane
   H2O + 1-phosphatidyl-1D-myo-inositol 3,5-bisphosphate (1-16:0, 2-18:1) → phosphate + 1-phosphatidyl-1D-myo-inositol 3-phosphate (1-16:0, 2-18:1)  (vacuolar membrane)
   Genes: RHTO_02964

323. 1-phosphatidyl-1D-myo-inositol 3-phosphate (1-16:0, 2-18:1) transport, vacuolar membrane-Golgi membrane
   1-phosphatidyl-1D-myo-inositol 3-phosphate (1-16:0, 2-18:1) [vacuolar membrane] ⇌ 1-phosphatidyl-1D-myo-inositol 3-phosphate (1-16:0, 2-18:1) [Golgi membrane]

324. PI 3-P phosphatase (1-16:0, 2-18:1), Golgi membrane
   H2O + 1-phosphatidyl-1D-myo-inositol 3-phosphate (1-16:0, 2-18:1) → phosphate + 1-phosphatidyl-1D-myo-inositol (1-16:0, 2-18:1)  (Golgi membrane)
   Genes: RHTO_02964

325. 1-phosphatidyl-1D-myo-inositol 3-phosphate (1-16:0, 2-18:1) transport, vacuolar membrane-endoplasmic reticulum membrane
   1-phosphatidyl-1D-myo-inositol 3-phosphate (1-16:0, 2-18:1) [vacuolar membrane] ⇌ 1-phosphatidyl-1D-myo-inositol 3-phosphate (1-16:0, 2-18:1) [endoplasmic reticulum membrane]

326. 1-phosphatidyl-1D-myo-inositol 3,5-bisphosphate (1-16:0, 2-18:1) transport, vacuolar membrane-cytoplasm
   1-phosphatidyl-1D-myo-inositol 3,5-bisphosphate (1-16:0, 2-18:1) [vacuolar membrane] ⇌ 1-phosphatidyl-1D-myo-inositol 3,5-bisphosphate (1-16:0, 2-18:1) [cytoplasm]

327. 1-phosphatidyl-1D-myo-inositol 3,5-bisphosphate (1-16:0, 2-18:1) transport, vacuolar membrane-cell envelope
   1-phosphatidyl-1D-myo-inositol 3,5-bisphosphate (1-16:0, 2-18:1) [vacuolar membrane] ⇌ 1-phosphatidyl-1D-myo-inositol 3,5-bisphosphate (1-16:0, 2-18:1) [cell envelope]

328. PI 3,5-P2 phosphatase (1-16:0, 2-18:1), cell envelope
   H2O + 1-phosphatidyl-1D-myo-inositol 3,5-bisphosphate (1-16:0, 2-18:1) → phosphate + 1-phosphatidyl-1D-myo-inositol 3-phosphate (1-16:0, 2-18:1)  (cell envelope)
   Genes: RHTO_02964

329. PI 3-P phosphatase (1-16:0, 2-18:1), cell envelope
   H2O + 1-phosphatidyl-1D-myo-inositol 3-phosphate (1-16:0, 2-18:1) → 1-phosphatidyl-1D-myo-inositol (1-16:0, 2-18:1) + phosphate  (cell envelope)
   Genes: RHTO_02964

330. phosphatidylinositol 4-kinase (1-16:0, 2-18:1), cell envelope
   ATP + 1-phosphatidyl-1D-myo-inositol (1-16:0, 2-18:1) → H+ + ADP + 1-phosphatidyl-1D-myo-inositol 4-phosphate (1-16:0, 2-18:1)  (cell envelope)
   Genes: RHTO_02338 or RHTO_02780 or RHTO_03971

331. PI 4-P 5-kinase (1-16:0, 2-18:1), cell envelope
   ATP + 1-phosphatidyl-1D-myo-inositol 4-phosphate (1-16:0, 2-18:1) → H+ + ADP + 1-phosphatidyl-1D-myo-inositol 4,5-bisphosphate (1-16:0, 2-18:1)  (cell envelope)
   Genes: RHTO_00646

332. PI 4,5-P2 phosphatase (1-16:0, 2-18:1), cell envelope
   1-phosphatidyl-1D-myo-inositol 4,5-bisphosphate (1-16:0, 2-18:1) + H2O → 1-phosphatidyl-1D-myo-inositol 4-phosphate (1-16:0, 2-18:1) + phosphate  (cell envelope)
   Genes: RHTO_02964

333. PI 4-P phosphatase (1-16:0, 2-18:1), cell envelope
   1-phosphatidyl-1D-myo-inositol 4-phosphate (1-16:0, 2-18:1) + H2O → 1-phosphatidyl-1D-myo-inositol (1-16:0, 2-18:1) + phosphate  (cell envelope)
   Genes: RHTO_02964

334. PI phospholipase B (1-16:0, 2-18:1), cell envelope
   1-phosphatidyl-1D-myo-inositol (1-16:0, 2-18:1) + H2O → H+ + oleate + 1-acylglycerophosphoinositol (16:0)  (cell envelope)
   Genes: RHTO_04785

335. oleate transport, cell envelope-cytoplasm
   oleate [cell envelope] ⇌ oleate [cytoplasm]
   Note: Modeling reaction required for intercellular transport, gene unknown

336. octadecenoate (n-C18:1) transport
   oleate [extracellular] ⇌ oleate [cytoplasm]
   Note: Modeling reaction required for intercellular transport, gene unknown

337. octadecenoate (n-C18:1) transport, cytoplasm-peroxisome
   oleate [cytoplasm] ⇌ oleate [peroxisome]
   Note: Modeling reaction required for intercellular transport, gene unknown

338. fatty-acid--CoA ligase (oleate), peroxisome
   ATP + CoA + oleate → AMP + diphosphate + oleoyl-CoA  (peroxisome)
   Genes: RHTO_04941 or RHTO_04957
   Rhea 33607; MetaNetX MNXR122919

339. oleate transport, cytoplasm-ER membrane
   oleate [cytoplasm] ⇌ oleate [endoplasmic reticulum membrane]
   Note: Modeling reaction required for intercellular transport, gene unknown

340. fatty-acid--CoA ligase (oleate), endoplasmic reticulum membrane
   CoA + ATP + oleate → oleoyl-CoA + AMP + diphosphate  (endoplasmic reticulum membrane)
   Genes: RHTO_00058 or RHTO_04350
   Rhea 33607; MetaNetX MNXR122919

341. oleoyl-CoA transport, cytoplasm-ER membrane
   oleoyl-CoA [cytoplasm] ⇌ oleoyl-CoA [endoplasmic reticulum membrane]
   Note: Modeling reaction required for intercellular transport, gene unknown

342. 1-acyl-sn-glycerol-3-phosphate acyltransferase (1-18:0, 2-18:1), endoplasmic reticulum membrane
   oleoyl-CoA + 1-acyl-sn-glycerol 3-phosphate (18:0) → CoA + phosphatidate (1-18:0, 2-18:1)  (endoplasmic reticulum membrane)
   Genes: RHTO_05332 or RHTO_06718